Transport in an organism or community that the file does not name (part 2 of 13)
Subsystem of kbase_com (YunliEricHsieh/IMIC), a genome-scale metabolic model of an organism or community that the file does not name. It holds 2984 reactions and 2546 genes.
The model file names no subsystems; reactions are grouped by the subsystem or pathway that their identifiers have in BiGG, VMH, KEGG or MetaCyc, so a group may be only a fragment of its pathway.

213. MNXR104466_c8_r
   MNXM1 [cytosol_8] + MNXM58 [cytosol_8] => H+ [extracellular space] + Sulfate [extracellular space]
   Genes: HLX50_04785

214. MNXR104655_c14
   Sulfate [extracellular space] + H2O [cytosol_14] + MNXM3 [cytosol_14] => MNXM1 [cytosol_14] + MNXM9 [cytosol_14] + MNXM40333 [cytosol_14] + MNXM58 [cytosol_14]
   Genes: HLV39_RS14215

215. MNXR191136_c14_r
   MNXM1 [cytosol_14] + MNXM1106761 [cytosol_14] => H+ [extracellular space] + L-Leucine [extracellular space]
   Genes: HLV39_RS06970

216. TRANS-RXNBWI-115637.ce.maizeexp.LEU_c
   H+ [extracellular space] + L-Leucine [extracellular space] => H+ [c 4] + L-Leucine [c 4]
   Genes: HLX46_RS08800 and HLX46_RS03060

217. TRANS-RXNBWI-115637.ce.maizeexp.LEU_c
   H+ [c 4] + L-Leucine [c 4] => H+ [extracellular space] + L-Leucine [extracellular space]

218. MNXR191134_c14
   L-Leucine [extracellular space] + H2O [cytosol_14] + MNXM3 [cytosol_14] => MNXM1 [cytosol_14] + MNXM9 [cytosol_14] + MNXM40333 [cytosol_14] + MNXM1106761 [cytosol_14]
   Genes: HLV39_RS05730

219. MNXR100951_c14_r
   MNXM1 [cytosol_14] + MNXM95 [cytosol_14] => H+ [extracellular space] + K+ [extracellular space]
   Genes: HLV39_RS14360

220. MNXR100583_c14_r
   MNXM1 [cytosol_14] + MNXM108 [cytosol_14] => H+ [extracellular space] + MNXM108 [extracellular space]
   Genes: HLV39_RS09785 and HLV39_RS02760

221. MNXR100583_c14
   H+ [extracellular space] + MNXM108 [extracellular space] => MNXM1 [cytosol_14] + MNXM108 [cytosol_14]
   Genes: HLV39_RS14845

222. MNXR100822_c14_r
   MNXM1 [cytosol_14] + MNXM728337 [cytosol_14] => H+ [extracellular space] + L-Isoleucine [extracellular space]
   Genes: HLV39_RS05730 or HLV39_RS11975

223. TRANS-RXNBWI-115637.ce.maizeexp.ILE_c
   H+ [extracellular space] + L-Isoleucine [extracellular space] => H+ [c 4] + L-Isoleucine [c 4]
   Genes: HLX46_RS11985

224. TRANS-RXNBWI-115637.ce.maizeexp.ILE_c
   H+ [c 4] + L-Isoleucine [c 4] => H+ [extracellular space] + L-Isoleucine [extracellular space]

225. MNXR100822_c14
   H+ [extracellular space] + L-Isoleucine [extracellular space] => MNXM1 [cytosol_14] + MNXM728337 [cytosol_14]
   Genes: HLV39_RS06970

226. MNXR96907_c14_r
   MNXM1 [cytosol_14] + MNXM1105737 [cytosol_14] => H+ [extracellular space] + MNXM1105737 [extracellular space]
   Genes: HLV39_RS08605

227. MNXR96907_c14
   H+ [extracellular space] + MNXM1105737 [extracellular space] => MNXM1 [cytosol_14] + MNXM1105737 [cytosol_14]
   Genes: HLV39_RS02850 and HLV39_RS07990

228. MNXR96106_c14_r
   MNXM1 [cytosol_14] + MNXM1108206 [cytosol_14] => H+ [extracellular space] + L-Aspartate [extracellular space]
   Genes: HLV39_RS06970

229. TRANS-RXNBWI-115637.ce.maizeexp.L-ASPARTATE_c
   H+ [extracellular space] + L-Aspartate [extracellular space] => H+ [c 4] + L-Aspartate [c 4]
   Genes: HLX46_RS11175

230. TRANS-RXNBWI-115637.ce.maizeexp.L-ASPARTATE_c
   H+ [c 4] + L-Aspartate [c 4] => H+ [extracellular space] + L-Aspartate [extracellular space]
   Genes: HLX46_RS01935

231. MNXR96106_c14
   H+ [extracellular space] + L-Aspartate [extracellular space] => MNXM1 [cytosol_14] + MNXM1108206 [cytosol_14]
   Genes: HLV39_RS15415

232. MNXR95770_c14_r
   MNXM1 [cytosol_14] + MNXM738834 [cytosol_14] => H+ [extracellular space] + MNXM738834 [extracellular space]
   Genes: HLV39_RS06785

233. MNXR95770_c14
   H+ [extracellular space] + MNXM738834 [extracellular space] => MNXM1 [cytosol_14] + MNXM738834 [cytosol_14]
   Genes: HLV39_RS04045 and HLV39_RS08755

234. MNXR96929_c14_r
   MNXM1 [cytosol_14] + MNXM761 [cytosol_14] => H+ [extracellular space] + MNXM761 [extracellular space]
   Genes: HLV39_RS11975 or HLV39_RS05730

235. MNXR96929_c14
   H+ [extracellular space] + MNXM761 [extracellular space] => MNXM1 [cytosol_14] + MNXM761 [cytosol_14]
   Genes: HLV39_RS00690

236. MNXR138863_c14_r
   MNXM1 [cytosol_14] + MNXM730135 [cytosol_14] => H+ [extracellular space] + Thiamin [extracellular space]
   Genes: HLV39_RS10620

237. thiamine transport via ABC system_c
   ATP [c 4] + H2O [c 4] + Thiamin [extracellular space] => H+ [c 4] + ADP [c 4] + Thiamin [c 4] + Phosphate [c 4]
   Genes: HLX46_RS05820 and HLX46_RS10830

238. Thiamine transporter_c
   H+ [c 4] + Thiamin [c 4] => H+ [extracellular space] + Thiamin [extracellular space]

239. Thiamine transporter_c
   H+ [extracellular space] + Thiamin [extracellular space] => H+ [c 4] + Thiamin [c 4]
   Genes: HLX46_RS08495

240. MNXR138863_c14
   H+ [extracellular space] + Thiamin [extracellular space] => MNXM1 [cytosol_14] + MNXM730135 [cytosol_14]
   Genes: HLV39_RS01295

241. MNXR105279_c14_r
   Zn2+ [extracellular space] + MNXM1 [cytosol_14] + MNXM95 [cytosol_14] => H+ [extracellular space] + K+ [extracellular space] + MNXM729215 [cytosol_14]
   Genes: HLV39_RS03465

242. MNXR105279_c14
   H+ [extracellular space] + K+ [extracellular space] + MNXM729215 [cytosol_14] => Zn2+ [extracellular space] + MNXM1 [cytosol_14] + MNXM95 [cytosol_14]
   Genes: HLV39_RS15720

243. MNXR146607_c14_r
   MNXM1 [cytosol_14] + MNXM741553 [cytosol_14] => H+ [extracellular space] + L-Tryptophan [extracellular space]
   Genes: HLV39_RS13795

244. TRANS-RXNBWI-115637.ce.maizeexp.TRP_c
   H+ [extracellular space] + L-Tryptophan [extracellular space] => H+ [c 4] + L-Tryptophan [c 4]
   Genes: (HLX46_RS08465 and HLX46_RS01230) or HLX46_RS11430

245. TRANS-RXNBWI-115637.ce.maizeexp.TRP_c
   H+ [c 4] + L-Tryptophan [c 4] => H+ [extracellular space] + L-Tryptophan [extracellular space]

246. MNXR146607_c14
   H+ [extracellular space] + L-Tryptophan [extracellular space] => MNXM1 [cytosol_14] + MNXM741553 [cytosol_14]
   Genes: HLV39_RS06970

247. MNXR100315_c14_r
   MNXM1 [cytosol_14] + MNXM289 [cytosol_14] => H+ [extracellular space] + BET [extracellular space]
   Genes: HLV39_RS10795 and HLV39_RS00470

248. Glycine betaine transport via ABC system_c
   ATP [c 4] + H2O [c 4] + BET [extracellular space] => H+ [c 4] + BET [c 4] + ADP [c 4] + Phosphate [c 4]
   Genes: HLX46_RS10320

249. Glycine betaine transport via proton symport, reversible_c
   H+ [c 4] + BET [c 4] => H+ [extracellular space] + BET [extracellular space]
   Genes: HLX46_RS02095 and HLX46_RS04660

250. Glycine betaine transport via proton symport, reversible_c
   H+ [extracellular space] + BET [extracellular space] => H+ [c 4] + BET [c 4]
   Genes: HLX46_RS09280 and HLX46_RS08820

251. MNXR100314_c14
   BET [extracellular space] + H2O [cytosol_14] + MNXM3 [cytosol_14] => MNXM1 [cytosol_14] + MNXM9 [cytosol_14] + MNXM40333 [cytosol_14] + MNXM289 [cytosol_14]
   Genes: HLV39_RS09500

252. MNXR104971_c14_r
   MNXM1 [cytosol_14] + MNXM314 [cytosol_14] => H+ [extracellular space] + MNXM314 [extracellular space]
   Genes: HLV39_RS04810

253. MNXR104971_c14
   H+ [extracellular space] + MNXM314 [extracellular space] => MNXM1 [cytosol_14] + MNXM314 [cytosol_14]
   Genes: HLV39_RS05785

254. MNXR96498_c14_r
   Cd2+ [extracellular space] + MNXM1 [cytosol_14] + MNXM95 [cytosol_14] => H+ [extracellular space] + K+ [extracellular space] + MNXM733186 [cytosol_14]
   Genes: HLV39_RS10810 and HLV39_RS02570

255. MNXR96495_c14
   H2O [cytosol_14] + MNXM3 [cytosol_14] + MNXM733186 [cytosol_14] => Cd2+ [extracellular space] + MNXM1 [cytosol_14] + MNXM9 [cytosol_14] + MNXM40333 [cytosol_14]
   Genes: HLV39_RS11975 or HLV39_RS05730

256. MNXR101366_c14_r
   MNXM1 [cytosol_14] + MNXM1608 [cytosol_14] => H+ [extracellular space] + MNXM1608 [extracellular space]
   Genes: HLV39_RS06970

257. MNXR101366_c14
   H+ [extracellular space] + MNXM1608 [extracellular space] => MNXM1 [cytosol_14] + MNXM1608 [cytosol_14]
   Genes: HLV39_RS03145 and HLV39_RS00825 and HLV39_RS09050

258. MNXR96692_c14_r
   MNXM1 [cytosol_14] + MNXM90 [cytosol_14] => H+ [extracellular space] + Choline [extracellular space]
   Genes: HLV39_RS06970

259. TRANS-RXN-99.cp_c
   H+ [extracellular space] + Choline [extracellular space] => H+ [c 4] + Choline [c 4]
   Genes: HLX46_RS09760

260. TRANS-RXN-99.cp_c
   H+ [c 4] + Choline [c 4] => H+ [extracellular space] + Choline [extracellular space]
   Genes: HLX46_RS03445

261. MNXR96692_c14
   H+ [extracellular space] + Choline [extracellular space] => MNXM1 [cytosol_14] + MNXM90 [cytosol_14]
   Genes: HLV39_RS15675

262. MNXR105188_c14_r
   MNXM1 [cytosol_14] + MNXM199 [cytosol_14] => H+ [extracellular space] + L-Valine [extracellular space]
   Genes: HLV39_RS08580

263. TRANS-RXNBWI-115637.ce.maizeexp.VAL_c
   H+ [extracellular space] + L-Valine [extracellular space] => H+ [c 4] + L-Valine [c 4]
   Genes: HLX46_RS00080

264. TRANS-RXNBWI-115637.ce.maizeexp.VAL_c
   H+ [c 4] + L-Valine [c 4] => H+ [extracellular space] + L-Valine [extracellular space]

265. MNXR105188_c14
   H+ [extracellular space] + L-Valine [extracellular space] => MNXM1 [cytosol_14] + MNXM199 [cytosol_14]
   Genes: HLV39_RS10280

266. MNXR105148_c14_r
   MNXM1 [cytosol_14] + MNXM158 [cytosol_14] => H+ [extracellular space] + Uracil [extracellular space]
   Genes: HLV39_RS09740

267. Uracil permease_c
   H+ [extracellular space] + Uracil [extracellular space] => H+ [c 4] + Uracil [c 4]
   Genes: HLX46_RS13350

268. Uracil permease_c
   H+ [c 4] + Uracil [c 4] => H+ [extracellular space] + Uracil [extracellular space]
   Genes: HLX46_RS08755

269. MNXR105148_c14
   H+ [extracellular space] + Uracil [extracellular space] => MNXM1 [cytosol_14] + MNXM158 [cytosol_14]
   Genes: HLV39_RS08480

270. MNXR102142_c14_r
   MNXM1 [cytosol_14] + MNXM236 [cytosol_14] => H+ [extracellular space] + MNXM236 [extracellular space]
   Genes: HLV39_RS15705 and HLV39_RS15710 and HLV39_RS12765 and HLV39_RS12760

271. MNXR102142_c14
   H+ [extracellular space] + MNXM236 [extracellular space] => MNXM1 [cytosol_14] + MNXM236 [cytosol_14]
   Genes: HLV39_RS01040

272. MNXR101267_c14_r
   L-Lysine [extracellular space] + MNXM1 [cytosol_14] => H+ [extracellular space] + MNXM1106164 [cytosol_14]
   Genes: HLV39_RS02220

273. MNXR101267_c14
   H+ [extracellular space] + MNXM1106164 [cytosol_14] => L-Lysine [extracellular space] + MNXM1 [cytosol_14]
   Genes: HLV39_RS14485

274. L-lysine transport out via proton antiport reversible_c
   H+ [c 4] + L-Lysine [extracellular space] => L-Lysine [c 4] + H+ [extracellular space]

275. L-lysine transport out via proton antiport reversible_c
   L-Lysine [c 4] + H+ [extracellular space] => H+ [c 4] + L-Lysine [extracellular space]
   Genes: HLX46_RS04870 or HLX46_RS04865 or (HLX46_RS04890 and HLX46_RS04880 and HLX46_RS04895 and HLX46_RS04885 and HLX46_RS04875 and HLX46_RS04855) or HLX46_RS04860

276. MNXR101265_c14
   L-Lysine [extracellular space] + H2O [cytosol_14] + MNXM3 [cytosol_14] => MNXM1 [cytosol_14] + MNXM9 [cytosol_14] + MNXM40333 [cytosol_14] + MNXM1106164 [cytosol_14]
   Genes: HLV39_RS14215

277. MNXR123973_c14_r
   2 MNXM1 [cytosol_14] + MNXM2690 [extracellular space] => 2 H+ [extracellular space] + MNXM2690 [cytosol_14]

278. MNXR123973_c14
   2 H+ [extracellular space] + MNXM2690 [cytosol_14] => 2 MNXM1 [cytosol_14] + MNXM2690 [extracellular space]

279. MNXR96334_c14_r
   MNXM1 [cytosol_14] + MNXM304 [cytosol_14] => H+ [extracellular space] + BIOT [extracellular space]

280. Biotin ABC transporter_c
   ATP [c 4] + H2O [c 4] + BIOT [extracellular space] => H+ [c 4] + BIOT [c 4] + ADP [c 4] + Phosphate [c 4]
   Genes: HLX46_RS05385

281. Biotin uptake_c
   H+ [c 4] + BIOT [c 4] => H+ [extracellular space] + BIOT [extracellular space]

282. Biotin uptake_c
   H+ [extracellular space] + BIOT [extracellular space] => H+ [c 4] + BIOT [c 4]
   Genes: HLX46_RS11365

283. MNXR134811_c14
   BIOT [extracellular space] + H2O [cytosol_14] + MNXM3 [cytosol_14] => MNXM1 [cytosol_14] + MNXM9 [cytosol_14] + MNXM40333 [cytosol_14] + MNXM304 [cytosol_14]
   Genes: HLV39_RS06970

284. MNXR100260_c14_r
   MNXM1 [cytosol_14] + MNXM37 [cytosol_14] => H+ [extracellular space] + L-Glutamine [extracellular space]

285. ATP phosphohydrolase (polar-amino-acid-importing)_c
   ATP [c 4] + H2O [c 4] + L-Glutamine [extracellular space] => H+ [c 4] + L-Glutamine [c 4] + ADP [c 4] + Phosphate [c 4]
   Genes: HLX46_RS00090

286. TRANS-RXNBWI-115637.ce.maizeexp.GLN_c
   H+ [c 4] + L-Glutamine [c 4] => H+ [extracellular space] + L-Glutamine [extracellular space]

287. TRANS-RXNBWI-115637.ce.maizeexp.GLN_c
   H+ [extracellular space] + L-Glutamine [extracellular space] => H+ [c 4] + L-Glutamine [c 4]
   Genes: HLX46_RS10500

288. MNXR100258_c14
   L-Glutamine [extracellular space] + H2O [cytosol_14] + MNXM3 [cytosol_14] => MNXM1 [cytosol_14] + MNXM9 [cytosol_14] + MNXM40333 [cytosol_14] + MNXM37 [cytosol_14]
   Genes: HLV39_RS14435 and HLV39_RS14465

289. MNXR151244_c14_r
   MNXM1 [cytosol_14] + MNXM1105732 [cytosol_14] => H+ [extracellular space] + L-Alanine [extracellular space]

290. TRANS-RXNBWI-115637.ce.maizeexp.L-ALPHA-ALANINE_c
   H+ [extracellular space] + L-Alanine [extracellular space] => H+ [c 4] + L-Alanine [c 4]
   Genes: HLX46_RS01670

291. TRANS-RXNBWI-115637.ce.maizeexp.L-ALPHA-ALANINE_c
   H+ [c 4] + L-Alanine [c 4] => H+ [extracellular space] + L-Alanine [extracellular space]
   Genes: HLX46_RS03850 and HLX46_RS00910

292. Alanine-Sodium symporter_c
   L-Alanine [extracellular space] + Na+ [extracellular space] => L-Alanine [c 4] + Na+ [c 4]
   Genes: (HLX46_RS11830 and HLX46_RS06615) or (HLX46_RS04480 and HLX46_RS00955)

293. MNXR151244_c14
   H+ [extracellular space] + L-Alanine [extracellular space] => MNXM1 [cytosol_14] + MNXM1105732 [cytosol_14]

294. MNXR104497_c14_r
   Spermidine [extracellular space] + MNXM1 [cytosol_14] => H+ [extracellular space] + MNXM124 [cytosol_14]

295. MNXR104497_c14
   H+ [extracellular space] + MNXM124 [cytosol_14] => Spermidine [extracellular space] + MNXM1 [cytosol_14]

296. spermidine transport in via proton antiport_c
   H+ [c 4] + Spermidine [extracellular space] => Spermidine [c 4] + H+ [extracellular space]

297. spermidine transport in via proton antiport_c
   Spermidine [c 4] + H+ [extracellular space] => H+ [c 4] + Spermidine [extracellular space]
   Genes: HLX46_RS01130

298. MNXR104494_c14
   Spermidine [extracellular space] + H2O [cytosol_14] + MNXM3 [cytosol_14] => MNXM1 [cytosol_14] + MNXM9 [cytosol_14] + MNXM40333 [cytosol_14] + MNXM124 [cytosol_14]
   Genes: HLV39_RS07205

299. MNXR100368_c14_r
   MNXM1 [cytosol_14] + MNXM29 [cytosol_14] => H+ [extracellular space] + Glycine [extracellular space]

300. TRANS-RXNBWI-115637.ce.maizeexp.GLY_c
   H+ [extracellular space] + Glycine [extracellular space] => H+ [c 4] + Glycine [c 4]
   Genes: HLX46_RS01985

301. TRANS-RXNBWI-115637.ce.maizeexp.GLY_c
   H+ [c 4] + Glycine [c 4] => H+ [extracellular space] + Glycine [extracellular space]
   Genes: HLX46_RS11100

302. glycine transport in via sodium symport (periplasm)_c
   Na+ [extracellular space] + Glycine [extracellular space] => Na+ [c 4] + Glycine [c 4]
   Genes: HLX46_RS01045 and HLX46_RS01920

303. MNXR100368_c14
   H+ [extracellular space] + Glycine [extracellular space] => MNXM1 [cytosol_14] + MNXM29 [cytosol_14]

304. MNXR101490_c14_r
   MNXM1 [cytosol_14] + MNXM738804 [cytosol_14] => H+ [extracellular space] + L-Methionine [extracellular space]

305. nonpolar-amino-acid-transporting ATPase_c
   ATP [c 4] + H2O [c 4] + L-Methionine [extracellular space] => H+ [c 4] + ADP [c 4] + L-Methionine [c 4] + Phosphate [c 4]
   Genes: HLX46_RS12345

306. TRANS-RXNBWI-115637.ce.maizeexp.MET_c
   H+ [c 4] + L-Methionine [c 4] => H+ [extracellular space] + L-Methionine [extracellular space]

307. TRANS-RXNBWI-115637.ce.maizeexp.MET_c
   H+ [extracellular space] + L-Methionine [extracellular space] => H+ [c 4] + L-Methionine [c 4]
   Genes: HLX46_RS00075

308. MNXR101489_c14
   L-Methionine [extracellular space] + H2O [cytosol_14] + MNXM3 [cytosol_14] => MNXM1 [cytosol_14] + MNXM738804 [cytosol_14] + MNXM9 [cytosol_14] + MNXM40333 [cytosol_14]
   Genes: HLV39_RS15590

309. MNXR104030_c14_r
   MNXM1 [cytosol_14] + MNXM270 [cytosol_14] => H+ [extracellular space] + Riboflavin [extracellular space]

310. riboflavin transport in via proton symport_c
   H+ [extracellular space] + Riboflavin [extracellular space] => H+ [c 4] + Riboflavin [c 4]
   Genes: HLX46_RS06190 and HLX46_RS14445

311. riboflavin transport in via proton symport_c
   H+ [c 4] + Riboflavin [c 4] => H+ [extracellular space] + Riboflavin [extracellular space]

312. MNXR104030_c14
   H+ [extracellular space] + Riboflavin [extracellular space] => MNXM1 [cytosol_14] + MNXM270 [cytosol_14]

313. MNXR190662_c14_r
   MNXM1102072 [cytosol_14] + MNXM1 [cytosol_14] => H+ [extracellular space] + S-Adenosyl-L-methionine [extracellular space]

314. S-adenosylmethionine permease SAM3_c
   H+ [extracellular space] + S-Adenosyl-L-methionine [extracellular space] => H+ [c 4] + S-Adenosyl-L-methionine [c 4]
   Genes: HLX46_RS11990

315. S-adenosylmethionine permease SAM3_c
   H+ [c 4] + S-Adenosyl-L-methionine [c 4] => H+ [extracellular space] + S-Adenosyl-L-methionine [extracellular space]

316. MNXR190662_c14
   H+ [extracellular space] + S-Adenosyl-L-methionine [extracellular space] => MNXM1102072 [cytosol_14] + MNXM1 [cytosol_14]

317. MNXR145214_c14_r
   MNXM1 [cytosol_14] + MNXM1107769 [cytosol_14] => H+ [extracellular space] + L-Histidine [extracellular space]

318. TRANS-RXNBWI-115637.ce.maizeexp.HIS_c
   H+ [extracellular space] + L-Histidine [extracellular space] => H+ [c 4] + L-Histidine [c 4]
   Genes: HLX46_RS07090

319. TRANS-RXNBWI-115637.ce.maizeexp.HIS_c
   H+ [c 4] + L-Histidine [c 4] => H+ [extracellular space] + L-Histidine [extracellular space]

320. MNXR100644_c14
   L-Histidine [extracellular space] + H2O [cytosol_14] + MNXM3 [cytosol_14] => MNXM1 [cytosol_14] + MNXM9 [cytosol_14] + MNXM40333 [cytosol_14] + MNXM1107769 [cytosol_14]
   Genes: HLV39_RS06135

321. MNXR103053_c14_r
   MNXM1 [cytosol_14] + MNXM734864 [cytosol_14] => H+ [extracellular space] + PAN [extracellular space]

322. Pantothenate reversible transport via proton symport_c
   H+ [extracellular space] + PAN [extracellular space] => H+ [c 4] + PAN [c 4]
   Genes: HLX46_RS03365 and HLX46_RS14415

323. Pantothenate reversible transport via proton symport_c
   H+ [c 4] + PAN [c 4] => H+ [extracellular space] + PAN [extracellular space]

324. MNXR103053_c14
   H+ [extracellular space] + PAN [extracellular space] => MNXM1 [cytosol_14] + MNXM734864 [cytosol_14]

325. MNXR99612_c14_r
   MNXM1 [cytosol_14] + MNXM617 [cytosol_14] => H+ [extracellular space] + Folate [extracellular space]

326. folate transport via proton simport_c
   H+ [extracellular space] + Folate [extracellular space] => H+ [c 4] + Folate [c 4]
   Genes: HLX46_RS00110

327. folate transport via proton simport_c
   H+ [c 4] + Folate [c 4] => H+ [extracellular space] + Folate [extracellular space]

328. MNXR99612_c14
   H+ [extracellular space] + Folate [extracellular space] => MNXM1 [cytosol_14] + MNXM617 [cytosol_14]
   Genes: HLV39_RS00460 and HLV39_RS03595

329. MNXR151242_c14_r
   MNXM1 [cytosol_14] + MNXM738068 [cytosol_14] => H+ [extracellular space] + L-Cysteine [extracellular space]

330. TRANS-RXNBWI-115637.ce.maizeexp.CYS_c
   H+ [extracellular space] + L-Cysteine [extracellular space] => H+ [c 4] + L-Cysteine [c 4]
   Genes: HLX46_RS12955 and HLX46_RS12950

331. TRANS-RXNBWI-115637.ce.maizeexp.CYS_c
   H+ [c 4] + L-Cysteine [c 4] => H+ [extracellular space] + L-Cysteine [extracellular space]

332. MNXR151242_c14
   H+ [extracellular space] + L-Cysteine [extracellular space] => MNXM1 [cytosol_14] + MNXM738068 [cytosol_14]
   Genes: HLV39_RS05750 or (HLV39_RS05745 and HLV39_RS05945)

333. MNXR103340_c14_r
   MNXM1 [cytosol_14] + MNXM118 [cytosol_14] => H+ [extracellular space] + Putrescine [extracellular space]

334. Transport of putrescine, extracellular_c
   H+ [extracellular space] + Putrescine [extracellular space] => H+ [c 4] + Putrescine [c 4]
   Genes: HLX46_RS11635

335. Transport of putrescine, extracellular_c
   H+ [c 4] + Putrescine [c 4] => H+ [extracellular space] + Putrescine [extracellular space]

336. MNXR103338_c14
   Putrescine [extracellular space] + H2O [cytosol_14] + MNXM3 [cytosol_14] => MNXM1 [cytosol_14] + MNXM9 [cytosol_14] + MNXM40333 [cytosol_14] + MNXM118 [cytosol_14]
   Genes: HLV39_RS09325 and HLV39_RS01710

337. MNXR146002_c14_r
   MNXM1 [cytosol_14] + MNXM741664 [cytosol_14] => H+ [extracellular space] + L-Phenylalanine [extracellular space]

338. TRANS-RXNBWI-115637.ce.maizeexp.PHE_c
   H+ [extracellular space] + L-Phenylalanine [extracellular space] => H+ [c 4] + L-Phenylalanine [c 4]
   Genes: HLX46_RS11365

339. TRANS-RXNBWI-115637.ce.maizeexp.PHE_c
   H+ [c 4] + L-Phenylalanine [c 4] => H+ [extracellular space] + L-Phenylalanine [extracellular space]

340. MNXR146002_c14
   H+ [extracellular space] + L-Phenylalanine [extracellular space] => MNXM1 [cytosol_14] + MNXM741664 [cytosol_14]
   Genes: HLV39_RS04295

341. MNXR105003_c14_r
   MNXM1 [cytosol_14] + MNXM76 [cytosol_14] => H+ [extracellular space] + L-Tyrosine [extracellular space]

342. TRANS-RXNBWI-115637.ce.maizeexp.TYR_c
   H+ [extracellular space] + L-Tyrosine [extracellular space] => H+ [c 4] + L-Tyrosine [c 4]
   Genes: HLX46_RS00110

343. TRANS-RXNBWI-115637.ce.maizeexp.TYR_c
   H+ [c 4] + L-Tyrosine [c 4] => H+ [extracellular space] + L-Tyrosine [extracellular space]

344. MNXR105003_c14
   H+ [extracellular space] + L-Tyrosine [extracellular space] => MNXM1 [cytosol_14] + MNXM76 [cytosol_14]
   Genes: HLV39_RS01340

345. MNXR192404_c14_r
   MNXM1 [cytosol_14] + MNXM1107821 [cytosol_14] => H+ [extracellular space] + L-Asparagine [extracellular space]

346. TRANS-RXNBWI-115637.ce.maizeexp.ASN_c
   H+ [extracellular space] + L-Asparagine [extracellular space] => H+ [c 4] + L-Asparagine [c 4]
   Genes: HLX46_RS00990

347. TRANS-RXNBWI-115637.ce.maizeexp.ASN_c
   H+ [c 4] + L-Asparagine [c 4] => H+ [extracellular space] + L-Asparagine [extracellular space]

348. MNXR192404_c14
   H+ [extracellular space] + L-Asparagine [extracellular space] => MNXM1 [cytosol_14] + MNXM1107821 [cytosol_14]
   Genes: HLV39_RS13795

349. MNXR95953_c14_r
   MNXM1 [cytosol_14] + MNXM739527 [cytosol_14] => H+ [extracellular space] + L-Arginine [extracellular space]

350. TRANS-RXNBWI-115637.ce.maizeexp.ARG_c
   H+ [extracellular space] + L-Arginine [extracellular space] => H+ [c 4] + L-Arginine [c 4]
   Genes: HLX46_RS06550

351. TRANS-RXNBWI-115637.ce.maizeexp.ARG_c
   H+ [c 4] + L-Arginine [c 4] => H+ [extracellular space] + L-Arginine [extracellular space]

352. MNXR95946_c14
   L-Arginine [extracellular space] + MNXM741175 [cytosol_14] => MNXM741175 [extracellular space] + MNXM739527 [cytosol_14]
   Genes: HLV39_RS05725 or HLV39_RS08595

353. MNXR95946_c14_r
   MNXM741175 [extracellular space] + MNXM739527 [cytosol_14] => L-Arginine [extracellular space] + MNXM741175 [cytosol_14]
   Genes: HLV39_RS15715

354. MNXR95952_c14
   L-Arginine [extracellular space] + H2O [cytosol_14] + MNXM3 [cytosol_14] => MNXM1 [cytosol_14] + MNXM9 [cytosol_14] + MNXM40333 [cytosol_14] + MNXM739527 [cytosol_14]
   Genes: HLV39_RS07250

355. MNXR104352_c14_r
   MNXM1 [cytosol_14] + MNXM737787 [cytosol_14] => H+ [extracellular space] + L-Serine [extracellular space]

356. TRANS-RXNBWI-115637.ce.maizeexp.SER_c
   H+ [extracellular space] + L-Serine [extracellular space] => H+ [c 4] + L-Serine [c 4]
   Genes: HLX46_RS00440 and HLX46_RS00500 and HLX46_RS05495 and HLX46_RS05475

357. TRANS-RXNBWI-115637.ce.maizeexp.SER_c
   H+ [c 4] + L-Serine [c 4] => H+ [extracellular space] + L-Serine [extracellular space]
   Genes: HLX46_RS03445

358. MNXR104352_c14
   H+ [extracellular space] + L-Serine [extracellular space] => MNXM1 [cytosol_14] + MNXM737787 [cytosol_14]
   Genes: HLV39_RS10030 and HLV39_RS10080 and HLV39_RS06360

359. MNXR104850_c14_r
   MNXM1 [cytosol_14] + MNXM142 [cytosol_14] => H+ [extracellular space] + L-Threonine [extracellular space]

360. TRANS-RXNBWI-115637.ce.maizeexp.THR_c
   H+ [extracellular space] + L-Threonine [extracellular space] => H+ [c 4] + L-Threonine [c 4]
   Genes: HLX46_RS00110

361. TRANS-RXNBWI-115637.ce.maizeexp.THR_c
   H+ [c 4] + L-Threonine [c 4] => H+ [extracellular space] + L-Threonine [extracellular space]

362. MNXR104850_c14
   H+ [extracellular space] + L-Threonine [extracellular space] => MNXM1 [cytosol_14] + MNXM142 [cytosol_14]
   Genes: HLV39_RS03345

363. export_MNXM1_14
   MNXM1 [cytosol_14] => H+ [extracellular space]

364. MNXR104850_c7
   H+ [extracellular space] + L-Threonine [extracellular space] => MNXM1 [cytosol_7] + MNXM142 [cytosol_7]
   Genes: HLX49_RS07400 and HLX49_RS14450

365. MNXR104850_c7_r
   MNXM1 [cytosol_7] + MNXM142 [cytosol_7] => H+ [extracellular space] + L-Threonine [extracellular space]

366. MNXR104850_c3
   H+ [extracellular space] + L-Threonine [extracellular space] => MNXM1 [cytosol_3] + MNXM142 [cytosol_3]

367. MNXR104850_c3_r
   MNXM1 [cytosol_3] + MNXM142 [cytosol_3] => H+ [extracellular space] + L-Threonine [extracellular space]

368. MNXR104850_c10
   H+ [extracellular space] + L-Threonine [extracellular space] => MNXM1 [cytosol_10] + MNXM142 [cytosol_10]

369. MNXR104850_c10_r
   MNXM1 [cytosol_10] + MNXM142 [cytosol_10] => H+ [extracellular space] + L-Threonine [extracellular space]

370. MNXR104850_c8
   H+ [extracellular space] + L-Threonine [extracellular space] => MNXM142 [cytosol_8] + MNXM1 [cytosol_8]

371. MNXR104850_c8_r
   MNXM142 [cytosol_8] + MNXM1 [cytosol_8] => H+ [extracellular space] + L-Threonine [extracellular space]

372. MNXR104850_c12
   H+ [extracellular space] + L-Threonine [extracellular space] => MNXM1 [cytosol_12] + MNXM142 [cytosol_12]
   Genes: HLV32_RS10625 and HLV32_RS09270 and HLV32_RS07120

373. MNXR104850_c12_r
   MNXM1 [cytosol_12] + MNXM142 [cytosol_12] => H+ [extracellular space] + L-Threonine [extracellular space]

374. MNXR104850_c5
   H+ [extracellular space] + L-Threonine [extracellular space] => MNXM1 [cytosol_5] + MNXM142 [cytosol_5]

375. MNXR104850_c5_r
   MNXM1 [cytosol_5] + MNXM142 [cytosol_5] => H+ [extracellular space] + L-Threonine [extracellular space]

376. MNXR104850_c13
   H+ [extracellular space] + L-Threonine [extracellular space] => MNXM1 [cytosol_13] + MNXM142 [cytosol_13]

377. MNXR104850_c13_r
   MNXM1 [cytosol_13] + MNXM142 [cytosol_13] => H+ [extracellular space] + L-Threonine [extracellular space]

378. MNXR104850_c9
   H+ [extracellular space] + L-Threonine [extracellular space] => MNXM1 [cytosol_9] + MNXM142 [cytosol_9]

379. MNXR104850_c9_r
   MNXM1 [cytosol_9] + MNXM142 [cytosol_9] => H+ [extracellular space] + L-Threonine [extracellular space]

380. MNXR104850_c1
   H+ [extracellular space] + L-Threonine [extracellular space] => MNXM1 [cytosol_1] + MNXM142 [cytosol_1]

381. MNXR104850_c1_r
   MNXM1 [cytosol_1] + MNXM142 [cytosol_1] => H+ [extracellular space] + L-Threonine [extracellular space]

382. MNXR104850_c2
   H+ [extracellular space] + L-Threonine [extracellular space] => MNXM1 [cytosol_2] + MNXM142 [cytosol_2]

383. MNXR104850_c2_r
   MNXM1 [cytosol_2] + MNXM142 [cytosol_2] => H+ [extracellular space] + L-Threonine [extracellular space]

384. MNXR104850_c6
   H+ [extracellular space] + L-Threonine [extracellular space] => MNXM1 [cytosol_6] + MNXM142 [cytosol_6]

385. MNXR104850_c6_r
   MNXM1 [cytosol_6] + MNXM142 [cytosol_6] => H+ [extracellular space] + L-Threonine [extracellular space]

386. MNXR104850_c11
   H+ [extracellular space] + L-Threonine [extracellular space] => MNXM1 [cytosol_11] + MNXM142 [cytosol_11]

387. MNXR104850_c11_r
   MNXM1 [cytosol_11] + MNXM142 [cytosol_11] => H+ [extracellular space] + L-Threonine [extracellular space]

388. MNXR96950_e11
   Cu2+ [extracellular space] + MNXM9 [cytosol_11] + MNXM1 [cytosol_11] + MNXM40333 [cytosol_11] => H2O [cytosol_11] + MNXM3 [cytosol_11] + MNXM731166 [cytosol_11]

389. MNXR134801_c11
   Heme [extracellular space] + H2O [cytosol_11] + MNXM3 [cytosol_11] => MNXM9 [cytosol_11] + MNXM1 [cytosol_11] + MNXM40333 [cytosol_11] + MNXM78362 [cytosol_11]

390. MNXR95429_c11
   MNXM1 [cytosol_11] + MNXM26 [cytosol_11] => H+ [extracellular space] + MNXM26 [extracellular space]

391. MNXR136467_c11
   6 MNXM1 [cytosol_11] + 0.5 MNXM735438 [cytosol_11] + MNXM11247 [cytosol_11] => 4 H+ [extracellular space] + H2O [cytosol_11] + MNXM11246 [cytosol_11]

392. MNXR137921_c11
   MNXM191 [cytosol_11] + 2 MNXM11246 [cytosol_11] => 2 H+ [extracellular space] + MNXM232 [cytosol_11] + 2 MNXM11247 [cytosol_11]

393. MNXR101984_c11_r
   MNXM1 [cytosol_11] + MNXM107 [cytosol_11] => H+ [extracellular space] + Nitrite [extracellular space]

394. MNXR101984_c12
   H+ [extracellular space] + Nitrite [extracellular space] => MNXM1 [cytosol_12] + MNXM107 [cytosol_12]
   Genes: HLV32_RS07205

395. MNXR101984_c12_r
   MNXM1 [cytosol_12] + MNXM107 [cytosol_12] => H+ [extracellular space] + Nitrite [extracellular space]

396. MNXR101984_c5
   H+ [extracellular space] + Nitrite [extracellular space] => MNXM1 [cytosol_5] + MNXM107 [cytosol_5]
   Genes: HLX47_RS11300 and HLX47_RS05840

397. MNXR101984_c5_r
   MNXM1 [cytosol_5] + MNXM107 [cytosol_5] => H+ [extracellular space] + Nitrite [extracellular space]
   Genes: HLX47_RS04850 or HLX47_RS00345

398. MNXR101984_c13
   H+ [extracellular space] + Nitrite [extracellular space] => MNXM1 [cytosol_13] + MNXM107 [cytosol_13]
   Genes: (HLV40_RS08070 and HLV40_RS03330) or (HLV40_RS08075 and HLV40_RS03335) or (HLV40_RS03345 and HLV40_RS08085) or (HLV40_RS10185 and HLV40_RS07370 and HLV40_RS04830) or (HLV40_RS08080 and HLV40_RS03340)

399. MNXR101984_c13_r
   MNXM1 [cytosol_13] + MNXM107 [cytosol_13] => H+ [extracellular space] + Nitrite [extracellular space]
   Genes: HLV40_RS14790

400. MNXR101984_c9
   H+ [extracellular space] + Nitrite [extracellular space] => MNXM1 [cytosol_9] + MNXM107 [cytosol_9]
   Genes: HLX52_14215

401. MNXR101984_c9_r
   MNXM1 [cytosol_9] + MNXM107 [cytosol_9] => H+ [extracellular space] + Nitrite [extracellular space]
   Genes: HLX52_06820

402. MNXR101984_c1
   H+ [extracellular space] + Nitrite [extracellular space] => MNXM1 [cytosol_1] + MNXM107 [cytosol_1]
   Genes: HLX43_13260

403. MNXR101984_c1_r
   MNXM1 [cytosol_1] + MNXM107 [cytosol_1] => H+ [extracellular space] + Nitrite [extracellular space]
   Genes: HLX43_02870 or (HLX43_02865 and HLX43_11140 and HLX43_02885 and HLX43_11145 and HLX43_11150) or HLX43_02875 or HLX43_02880

404. MNXR101984_c2
   H+ [extracellular space] + Nitrite [extracellular space] => MNXM1 [cytosol_2] + MNXM107 [cytosol_2]
   Genes: HLX44_RS01310

405. MNXR101984_c2_r
   MNXM1 [cytosol_2] + MNXM107 [cytosol_2] => H+ [extracellular space] + Nitrite [extracellular space]
   Genes: HLX44_RS13895

406. MNXR101984_c6
   H+ [extracellular space] + Nitrite [extracellular space] => MNXM1 [cytosol_6] + MNXM107 [cytosol_6]
   Genes: HLX48_RS11940

407. MNXR101984_c6_r
   MNXM1 [cytosol_6] + MNXM107 [cytosol_6] => H+ [extracellular space] + Nitrite [extracellular space]
   Genes: HLX48_RS06540 and HLX48_RS00155

408. MNXR101984_c11
   H+ [extracellular space] + Nitrite [extracellular space] => MNXM1 [cytosol_11] + MNXM107 [cytosol_11]

409. MNXR99621_c11_r
   MNXM1 [cytosol_11] + MNXM39 [cytosol_11] => H+ [extracellular space] + Formate [extracellular space]

410. formate transport in via proton symport_c
   H+ [extracellular space] + Formate [extracellular space] => H+ [c 4] + Formate [c 4]
   Genes: HLX46_RS11435

411. formate dehydrogenase (quinone-8: 2 protons)_c
   3 H+ [c 4] + Ubiquinone-8 [c 4] + Formate [c 4] => CO2 [c 4] + Ubiquinol-8 [c 4] + 2 H+ [extracellular space]
   Genes: HLX46_RS04725

412. formate transport in via proton symport_c
   H+ [c 4] + Formate [c 4] => H+ [extracellular space] + Formate [extracellular space]
   Genes: HLX46_RS03940 or HLX46_RS12725 or (HLX46_RS03355 and HLX46_RS02960) or HLX46_RS00560

413. MNXR99621_c3
   H+ [extracellular space] + Formate [extracellular space] => MNXM1 [cytosol_3] + MNXM39 [cytosol_3]
   Genes: HLX45_12285 and HLX45_09630 and HLX45_12980 and HLX45_11790

414. MNXR136581_c3
   MNXM1 [cytosol_3] + MNXM11 [cytosol_3] => H+ [extracellular space] + MNXM11 [extracellular space]
   Genes: HLX45_08570

415. MNXR97032_c3
   2 MNXM1 [cytosol_3] + MNXM223 [cytosol_3] + 0.5 MNXM735438 [cytosol_3] => 2 H+ [extracellular space] + H2O [cytosol_3] + MNXM509 [cytosol_3]
   Genes: HLX45_14325

416. MNXR151674_c3
   6 MNXM1 [cytosol_3] + 0.5 MNXM735438 [cytosol_3] + 2 MNXM731962 [cytosol_3] => 4 H+ [extracellular space] + H2O [cytosol_3] + 2 MNXM731953 [cytosol_3]
   Genes: HLX45_13410 and HLX45_15075

417. MNXR103053_c3
   MNXM1 [cytosol_3] + MNXM734864 [cytosol_3] => H+ [extracellular space] + PAN [extracellular space]

418. MNXR103054_c7
   Na+ [extracellular space] + PAN [extracellular space] => MNXM27 [cytosol_7] + MNXM734864 [cytosol_7]
   Genes: HLX49_RS04505

419. MNXR100285_c7_r
   MNXM741173 [cytosol_7] + MNXM27 [cytosol_7] => Na+ [extracellular space] + L-Glutamate [extracellular space]
   Genes: HLX49_RS03050 and HLX49_RS00760 and HLX49_RS08410 and HLX49_RS07305

420. MNXR100300_c12
   H+ [extracellular space] + L-Glutamate [extracellular space] => MNXM1 [cytosol_12] + MNXM741173 [cytosol_12]
   Genes: HLV32_RS07670

421. MNXR179007_e12
   MNXM3 [extracellular space] + MNXM1 [cytosol_12] => H+ [extracellular space] + MNXM3 [cytosol_12]
   Genes: HLV32_RS03185

422. MNXR102870_c12
   Phosphate [extracellular space] + H2O [cytosol_12] + MNXM3 [cytosol_12] => MNXM1 [cytosol_12] + 2 MNXM9 [cytosol_12] + MNXM40333 [cytosol_12]
   Genes: HLV32_RS04545

423. MNXR97036_e12
   8 MNXM1 [cytosol_12] + 2 MNXM191 [cytosol_12] + MNXM735438 [cytosol_12] => 8 H+ [extracellular space] + 2 H2O [cytosol_12] + 2 MNXM232 [cytosol_12]
   Genes: HLV32_RS04060 and HLV32_RS10855

424. MNXR100753_c12
   2 MNXM1 [cytosol_12] + MNXM232 [cytosol_12] + MNXM1108018 [cytosol_12] => 2 H+ [extracellular space] + MNXM191 [cytosol_12]
   Genes: HLV32_RS09285

425. MNXR102872_c12
   MNXM1 [cytosol_12] + MNXM9 [cytosol_12] => H+ [extracellular space] + Phosphate [extracellular space]
   Genes: HLV32_RS02680

426. MNXR101803_c12
   Na+ [extracellular space] + 2 MNXM1 [cytosol_12] => 2 H+ [extracellular space] + MNXM27 [cytosol_12]
   Genes: HLV32_RS10925

427. MNXR101920_e12_r
   Ca2+ [extracellular space] + K+ [extracellular space] + 4 MNXM27 [cytosol_12] => 4 Na+ [extracellular space] + MNXM128 [cytosol_12] + MNXM95 [cytosol_12]
   Genes: HLV32_RS10430 and HLV32_RS03365 and HLV32_RS11080

428. MNXR100950_c12_r
   MNXM95 [cytosol_12] => K+ [extracellular space]

429. MNXR101803_c12_r
   2 H+ [extracellular space] + MNXM27 [cytosol_12] => Na+ [extracellular space] + 2 MNXM1 [cytosol_12]
   Genes: HLV32_RS10925

430. MNXR136581_c12
   MNXM1 [cytosol_12] + MNXM11 [cytosol_12] => H+ [extracellular space] + MNXM11 [extracellular space]
   Genes: HLV32_RS02285 and HLV32_RS09465 and HLV32_RS07020 and HLV32_RS05360 and HLV32_RS12760 and HLV32_RS12110 and HLV32_RS03615 and HLV32_RS00390

431. MNXR101372_c12
   MNXM1 [cytosol_12] + MNXM1107192 [cytosol_12] => H+ [extracellular space] + MNXM1107192 [extracellular space]
   Genes: HLV32_RS06790

432. MNXR101368_c12
   Na+ [extracellular space] + MNXM1107192 [extracellular space] => MNXM27 [cytosol_12] + MNXM1107192 [cytosol_12]
   Genes: HLV32_RS08350 or HLV32_RS00640

433. MNXR101368_c12_r
   MNXM27 [cytosol_12] + MNXM1107192 [cytosol_12] => Na+ [extracellular space] + MNXM1107192 [extracellular space]
   Genes: HLV32_RS10925

434. MNXR95659_c5
   MNXM1107192 [extracellular space] + MNXM20 [cytosol_5] => MNXM20 [extracellular space] + MNXM1107192 [cytosol_5]
   Genes: (HLX47_RS01355 and HLX47_RS06245) or (HLX47_RS01355 and HLX47_RS06245) or HLX47_RS06935

435. MNXR95659_c5_r
   MNXM20 [extracellular space] + MNXM1107192 [cytosol_5] => MNXM1107192 [extracellular space] + MNXM20 [cytosol_5]
   Genes: (HLX47_RS01355 and HLX47_RS06245) or HLX47_RS06935

436. MNXR101372_c5
   H+ [extracellular space] + MNXM1107192 [extracellular space] => MNXM1 [cytosol_5] + MNXM1107192 [cytosol_5]
   Genes: HLX47_RS01075 and HLX47_RS11475 and HLX47_RS01070 and HLX47_RS11470

437. MNXR101372_c5_r
   MNXM1 [cytosol_5] + MNXM1107192 [cytosol_5] => H+ [extracellular space] + MNXM1107192 [extracellular space]
   Genes: HLX47_RS04005

438. MNXR101372_c13
   H+ [extracellular space] + MNXM1107192 [extracellular space] => MNXM1 [cytosol_13] + MNXM1107192 [cytosol_13]
   Genes: HLV40_RS02355

439. MNXR101372_c13_r
   MNXM1 [cytosol_13] + MNXM1107192 [cytosol_13] => H+ [extracellular space] + MNXM1107192 [extracellular space]
   Genes: HLV40_RS03420

440. MNXR101368_c2
   Na+ [extracellular space] + MNXM1107192 [extracellular space] => MNXM27 [cytosol_2] + MNXM1107192 [cytosol_2]
   Genes: HLX44_RS04035

441. MNXR101372_c2
   MNXM1 [cytosol_2] + MNXM1107192 [cytosol_2] => H+ [extracellular space] + MNXM1107192 [extracellular space]
   Genes: HLX44_RS16725